One subsystem of E. coli wt5h (JBEI/jqmm), a genome-scale metabolic model of Escherichia coli str. K-12 substr. MG1655: 4 reactions and 11 genes.

- Ethanol (etoh_e) ⇌ Ethanol (etoh_c) in the cytosol. Ethanol reversible transport via proton symport, no gene assigned.
- Phosphoenolpyruvate + D Glucose → D Glucose 6 phosphate + Pyruvate in the cytosol. D-glucose transport via PEP:Pyr PTS, encoded by (crr [b2417] and ptsG [b1101] and ptsH [b2415] and ptsI [b2416]) or (crr [b2417] and malX [b1621] and ptsH [b2415] and ptsI [b2416]) or (manX [b1817] and manY [b1818] and manZ [b1819] and ptsH [b2415] and ptsI [b2416]).
- D Glucose (glc_D_e) → D Glucose (glc_D_c) in the cytosol. D-glucose transport in via proton symport, encoded by galP [b2943].
- L Lactate (lac_L_e) ⇌ L Lactate (lac_L_c) in the cytosol. L lactate reversible transport via proton symport, encoded by lldP [b3603] or glcA [b2975].

Genes: crr, ptsG, ptsH, ptsI, malX, manX, manY, manZ, galP, lldP, glcA

Subsystem: Transport  Extracellular